KBase model GCF_000284335.1: Lipopolysaccharide biosynthesis
Organism: Caldisericum exile AZM16c01
18 reactions.
The model file names no subsystems; reactions are grouped by the subsystem or pathway that their identifiers have in BiGG, VMH, KEGG or MetaCyc, so a group may be only a fragment of its pathway.

1. phosphoenolpyruvate:D-arabinose-5-phosphate C-(1-carboxyvinyl)transferase (phosphate-hydrolysing, 2-carboxy-2-oxoethyl-forming), EC 2.5.1.55, 4.1.2.16
   H2O + Phosphoenolpyruvate + D-Arabinose5-phosphate => Phosphate + 3-Deoxy-D-manno-octulosonate8-phosphate  (cytosol)
   KEGG R03254

2. 3-Deoxy-D-manno-octulosonate-8-phosphate 8-phosphohydrolase, EC 3.1.3.45
   H2O + 3-Deoxy-D-manno-octulosonate8-phosphate => Phosphate + KDO  (cytosol)
   KEGG R03350

3. CTP:3-deoxy-D-manno-octulosonate cytidylyltransferase, EC 2.7.7.38
   CTP + KDO => PPi + H+ + CMP-KDO  (cytosol)
   KEGG R03351

4. CMP-3-deoxy-D-manno-oct-2-ulosonate:lipid IVA 3-deoxy-D-manno-oct-2-ulosonate transferase, EC 2.4.99.12
   CMP-KDO + Lipid IV(A) => CMP + H+ + KDO-lipid IV(A)  (cytosol)
   KEGG R04658

5. CMP-3-deoxy-D-manno-oct-2-ulosonate:(KDO)-lipid IVA 3-deoxy-D-manno-oct-2-ulosonate transferase, EC 2.4.99.13
   CMP-KDO + KDO-lipid IV(A) => CMP + H+ + kdo2-lipid iva  (cytosol)
   KEGG R06285

6. Endotoxin Synthesis (lauroyl transferase), EC 2.3.1.-, 2.3.1.241
   kdo2-lipid iva + Dodecanoyl-ACP => Lauroyl-KDO2-lipid IV(A) + ACP  (cytosol)
   KEGG R05146

7. Endotoxin Synthesis (myristoyl transferase), EC 2.3.1.-
   Lauroyl-KDO2-lipid IV(A) + Myristoyl-ACP => kdo2-lipid a + ACP  (cytosol)
   KEGG R05075

8. (R)-3-Hydroxytetradecanoly-[acyl-carrier-protein]:UDP-N-acetyl-glucosamine 3-O-(3-hydroxytetradecanoyl)transferase, EC 2.3.1.129
   UDP-N-acetylglucosamine + H+ + HMA => UDP-3-O-(beta-hydroxymyristoyl)-N-acetylglucosamine + ACP  (cytosol)
   KEGG R04567

9. UDP-3-O-[(3R)-3-hydroxymyristoyl]-N-acetylglucosamine amidohydrolase, EC 3.5.1.108
   H2O + UDP-3-O-(beta-hydroxymyristoyl)-N-acetylglucosamine => Acetate + UDP-3-O-(beta-hydroxymyristoyl)-D-glucosamine  (cytosol)
   KEGG R04587

10. (3R)-3-hydroxymyristoyl-[acyl-carrier protein]:UDP-3-O-[(3R)-3-hydroxymyristoyl]-alpha-D-glucosamine N-acetyltransferase, EC 2.3.1.191
   UDP-3-O-(beta-hydroxymyristoyl)-D-glucosamine + HMA => UDP-2,3-bis(3-hydroxytetradecanoyl)glucosamine + ACP  (cytosol)
   KEGG R04550

11. UDP-2,3-bis(3-hydroxytetradecanoyl)glucosamine:2,3-bis-(3-hydroxytetradecanoyl)-alpha-D-glucosaminyl-1-phosphate 2,3-bis(3-hydroxytetradecanoyl)-glucosaminyltransferase, EC 2.4.1.182
   UDP-2,3-bis(3-hydroxytetradecanoyl)glucosamine + Lipid X => UDP + Lipid A disaccharide  (cytosol)
   KEGG R04606

12. ATP:2,3,2',3'-tetrakis(3-hydroxytetradecanoyl)-D-glucosaminyl-beta-D-1,6-glucosaminyl-alpha-phosphate 4-O'-phosphotransferase, EC 2.7.1.130
   ATP + Lipid A disaccharide => ADP + H+ + Lipid IV(A)  (cytosol)
   KEGG R04657

13. UDP-2,3-bis[(3R)-3-hydroxymyristoyl]-alpha-D-glucosamine 2,3-bis[(3R)-3-hydroxymyristoyl]-beta-D-glucosaminyl 1-phosphate phosphohydrolase, EC 3.6.1.54
   H2O + UDP-2,3-bis(3-hydroxytetradecanoyl)glucosamine => 2 H+ + UMP + Lipid X  (cytosol)
   KEGG R04549

14. D-glycero-beta-D-manno-heptose-7-phosphate aldose-ketose-isomerase, EC 5.3.1.28
   Sedoheptulose7-phosphate => D-Glycero-D-manno-heptose7-phosphate  (cytosol)
   KEGG R09768

15. ATP:D-glycero-beta-D-manno-heptose 7-phosphate 1-phosphotransferase, EC 2.7.1.167
   ATP + D-Glycero-D-manno-heptose7-phosphate => ADP + H+ + D-Glycero-D-manno-heptose1-7-bisphosphate  (cytosol)
   KEGG R05646

16. D-glycero-beta-D-manno-heptose 1,7-bisphosphate 7-phosphohydrolase, EC 3.1.3.82
   H2O + D-Glycero-D-manno-heptose1-7-bisphosphate => Phosphate + D-Glycero-D-manno-heptose1-phosphate  (cytosol)
   KEGG R05647

17. ATP:D-glycero-beta-D-manno-heptose 1-phosphate adenylyltransferase, EC 2.7.7.70
   ATP + D-Glycero-D-manno-heptose1-phosphate => PPi + ADP-D-glycero-D-manno-heptose  (cytosol)
   KEGG R05644

18. ADP-D-glycero-D-manno-heptose 6-epimerase, EC 5.1.3.20
   ADP-D-glycero-D-manno-heptose => ADP-L-glycero-D-manno-heptose  (cytosol)
   KEGG R05176